Pathway: Methane metabolism - Aeromonas veronii TH0426
KEGG pathway avo00680
Organism: Aeromonas veronii TH0426 (Prokaryotes > Bacteria > other Gammaproteobacteria > Aeromonas)
The steps and any description are KEGG's general ones. This genome's genes are matched to them by orthology.
Class: Metabolism > Energy metabolism

Methane is metabolized principally by methanotrophs and methanogens in the global carbon cycle. Methanotrophs consume methane as the only source of carbon, while methanogens produce methane as a metabolic byproduct. Methylotrophs, which are microorganisms that can obtain energy for growth by oxidizing one-carbon compounds, such as methanol and methane, are situated between methanotrophs and methanogens. Methanogens can obtain energy for growth by converting a limited number of substrates to methane under anaerobic conditions. Three types of methanogenic pathways are known: CO2 to methane, methanol to methane, and acetate to methane. Methanogens use 2-mercaptoethanesulfonate (CoM; coenzyme M) as the terminal methyl carrier in methanogenesis and have four enzymes for CoM biosynthesis. Coenzyme B-Coenzyme M heterodisulfide reductase (Hdr), requiring for the final reaction steps of methanogenic pathway, is divided into two types: cytoplasmic HdrABC in most methanogens and membrane-bound HdrED in Methanosarcina species. In methanotrophs and methyltrophs methane is oxidized to form formaldehyde, which is at the diverging point for further oxidation to CO2 for energy source and assimilation for biosynthesis. There are three pathways that convert formaldehyde to C2 or C3 compounds: serine pathway, ribulose monophosphate pathway, and xylulose monophosphate pathway. The first two pathways are found in prokaryotes and the third is found in yeast. As a special case of methylotrophs, various amines can be used as carbon sources in trimethylamine metabolism.

Serine biosynthesis, glycerate-3P => serine (module M00020, complete in this genome)
1. 3-Phospho-D-glycerate => 3-Phosphonooxypyruvate. 3-Phospho-D-glycerate + NAD+ <=> 3-Phosphonooxypyruvate + NADH + H+ (R01513, EC 1.1.1.95). Catalysed by D-3-phosphoglycerate dehydrogenase / 2-oxoglutarate reductase: AMS64_12690.
2. 3-Phosphonooxypyruvate => O-Phospho-L-serine. O-Phospho-L-serine + 2-Oxoglutarate <=> 3-Phosphonooxypyruvate + L-Glutamate (R04173, EC 2.6.1.52). Catalysed by phosphoserine aminotransferase: AMS64_11025.
3. O-Phospho-L-serine => L-Serine. O-Phospho-L-serine + H2O <=> L-Serine + Orthophosphate (R00582, EC 3.1.3.3). Catalysed by phosphoserine phosphatase: AMS64_20075.

Formaldehyde assimilation, serine pathway (module M00346, partly present)
1. Glycine => L-Serine. 5,10-Methylenetetrahydrofolate + Glycine + H2O <=> Tetrahydrofolate + L-Serine (R00945, EC 2.1.2.1). Catalysed by glycine hydroxymethyltransferase: glyA (AMS64_18930).
2. L-Serine => Hydroxypyruvate. Reaction R00588. No gene is listed for this step.
3. Hydroxypyruvate => D-Glycerate. D-Glycerate + NAD+ <=> Hydroxypyruvate + NADH + H+ (R01388, EC 1.1.1.29). Catalysed by glycerate dehydrogenase: AMS64_06370.
4. D-Glycerate => 2-Phospho-D-glycerate. Reaction R08572. No gene is listed for this step.
5. 2-Phospho-D-glycerate <=> Phosphoenolpyruvate. 2-Phospho-D-glycerate <=> Phosphoenolpyruvate + H2O (R00658, EC 4.2.1.11). Catalysed by enolase 1/2/3: eno (AMS64_04970).
6. Phosphoenolpyruvate => Oxaloacetate. Orthophosphate + Oxaloacetate <=> H2O + Phosphoenolpyruvate + CO2 (R00345, EC 4.1.1.31). Catalysed by phosphoenolpyruvate carboxylase: AMS64_03515.
7. Oxaloacetate => (S)-Malate. (S)-Malate + NAD+ <=> Oxaloacetate + NADH + H+ (R00342, EC 1.1.1.37). Catalysed by malate dehydrogenase: AMS64_20310.
8. (S)-Malate => L-Malyl-CoA. Reaction R01256. No gene is listed for this step.
9. L-Malyl-CoA => Glyoxylate. Reaction R00473. No gene is listed for this step.
10. Glyoxylate => Glycine. Reaction R00588. No gene is listed for this step.

Formaldehyde assimilation, xylulose monophosphate pathway (module M00344, partly present)
1. Formaldehyde => Glycerone. Reaction R01440. No gene is listed for this step.
2. Glycerone => Glycerone phosphate. Reaction R01011. No gene is listed for this step.
3. Glycerone phosphate <=> D-Fructose 1,6-bisphosphate. D-Fructose 1,6-bisphosphate <=> Glycerone phosphate + D-Glyceraldehyde 3-phosphate (R01068, EC 4.1.2.13). Catalysed by fructose-bisphosphate aldolase, class II: AMS64_05385.
4. D-Fructose 1,6-bisphosphate => D-Fructose 6-phosphate. D-Fructose 1,6-bisphosphate + H2O <=> D-Fructose 6-phosphate + Orthophosphate (R00762, EC 3.1.3.11). Catalysed by fructose-1,6-bisphosphatase II: AMS64_02665; fructose-1,6-bisphosphatase I: AMS64_10895.

Further reactions
* Acetate <=> Acetyl phosphate. ATP + Acetate <=> ADP + Acetyl phosphate (R00315, EC 2.7.2.1). Catalysed by acetate kinase: AMS64_05080, AMS64_19570.
* Acetyl phosphate <=> Acetyl-CoA. Acetyl-CoA + Orthophosphate <=> CoA + Acetyl phosphate (R00230, EC 2.3.1.8). Catalysed by phosphate acetyltransferase: AMS64_19575.
* Acetate <=> Acetyl-CoA. ATP + Acetate + CoA <=> AMP + Diphosphate + Acetyl-CoA (R00235, EC 6.2.1.1). Catalysed by acetyl-CoA synthetase: AMS64_18990.
* (2R)-3-Sulfolactate => 3-Sulfopyruvate. (2R)-3-Sulfolactate + NAD+ <=> 3-Sulfopyruvate + NADH + H+ (R07136, EC 1.1.1.37). Catalysed by malate dehydrogenase: AMS64_20310.
* D-Fructose 6-phosphate => D-Fructose 1,6-bisphosphate. ATP + D-Fructose 6-phosphate <=> ADP + D-Fructose 1,6-bisphosphate (R00756, EC 2.7.1.11). Catalysed by 6-phosphofructokinase 1: AMS64_08865.
* L-Serine => 5,10-Methylenetetrahydromethanopterin. L-Serine + 5,6,7,8-Tetrahydromethanopterin <=> 5,10-Methylenetetrahydromethanopterin + Glycine + H2O (R09099, EC 2.1.2.1). Catalysed by glycine hydroxymethyltransferase: glyA.
* 2-Phospho-D-glycerate <=> 3-Phospho-D-glycerate (R01518, EC 5.4.2.12). Catalysed by 2,3-bisphosphoglycerate-independent phosphoglycerate mutase: AMS64_01880.
* Formate => CO2. Formate + NAD+ <=> H+ + CO2 + NADH (R00519, EC 1.17.1.9). Catalysed by formate dehydrogenase major subunit: AMS64_07175, AMS64_13660; formate dehydrogenase iron-sulfur subunit: AMS64_07180; formate dehydrogenase subunit gamma: AMS64_07185.
* CO2 => Formate. CO2 + Hydrogen <=> Formate (R12754, EC 1.17.98.5). Catalysed by formate dehydrogenase (hydrogenase) / hydrogen-dependent carbon dioxide reductase: AMS64_10220, AMS64_10225.
* Pyruvate => Phosphoenolpyruvate. ATP + Pyruvate + H2O <=> AMP + Phosphoenolpyruvate + Orthophosphate (R00199, EC 2.7.9.2). Catalysed by pyruvate, water dikinase: AMS64_14835.
* S-(Hydroxymethyl)glutathione => S-Formylglutathione. S-(Hydroxymethyl)glutathione + NAD+ <=> S-Formylglutathione + NADH + H+ (R06983, EC 1.1.1.284). Catalysed by S-(hydroxymethyl)glutathione dehydrogenase / alcohol dehydrogenase: AMS64_00040.
* S-Formylglutathione => Formate. S-Formylglutathione + H2O <=> Formate + Glutathione (R00527, EC 3.1.2.12). Catalysed by S-formylglutathione hydrolase: AMS64_00045.
* Trimethylamine N-oxide => Trimethylamine. Trimethylamine + 2 Ferricytochrome c + H2O <=> Trimethylamine N-oxide + 2 Ferrocytochrome c + 2 H+ (R02560, EC 1.7.2.3). Catalysed by trimethylamine-N-oxide reductase (cytochrome c): AMS64_18965; trimethylamine-N-oxide reductase (cytochrome c): AMS64_21855.

Other genes on the map
* AMS64_21850: cytochrome C [K03532]
* AMS64_18960: trimethylamine N-oxide reductase cytochrome c-type subunit [K03532]
* AMS64_18970: molecular chaperone TorD [K03533]

Modules complete in this genome
* Serine biosynthesis, glycerate-3P => serine (M00020)
